A KEGG organism pathway
Organism: Methanofervidicoccus sp. A16 (Prokaryotes > Archaea > Methanobacteriota > Methanofervidicoccus) (part 2 of 4)
The steps and any description are KEGG's general ones. This genome's genes are matched to them by orthology.

Reaction sequence 12
(5) N-Acetylornithine <=> L-Ornithine. N-Acetylornithine + L-Glutamate <=> L-Ornithine + N-Acetyl-L-glutamate (R02282, EC 2.3.1.35). Catalysed by glutamate N-acetyltransferase / amino-acid N-acetyltransferase: argJ.

Reaction sequence 13
(1) UMP <=> UDP. ATP + UMP <=> ADP + UDP (R00158, EC 2.7.4.22). Catalysed by uridylate kinase: CFE53_01085.
(2) UDP <=> UTP. ATP + UDP <=> ADP + UTP (R00156, EC 2.7.4.6). Catalysed by nucleoside-diphosphate kinase: CFE53_04500.
(3) UTP <=> CTP. ATP + UTP + Ammonia <=> ADP + Orthophosphate + CTP (R00571, EC 6.3.4.2). Catalysed by CTP synthase: CFE53_01370. Alternatively: ATP + UTP + L-Glutamine + H2O <=> ADP + Orthophosphate + CTP + L-Glutamate (R00573, EC 6.3.4.2). Catalysed by CTP synthase: CFE53_01370.
(4) CTP <=> CDP. ATP + CDP <=> ADP + CTP (R00570, EC 2.7.4.6). Catalysed by nucleoside-diphosphate kinase: CFE53_04500.

Reaction sequence 14
(1) Pimeloyl-[acyl-carrier protein] <=> 8-Amino-7-oxononanoate. Pimeloyl-[acyl-carrier protein] + L-Alanine <=> 8-Amino-7-oxononanoate + Acyl-carrier protein + CO2 (R10124, EC 2.3.1.47). Catalysed by 8-amino-7-oxononanoate synthase: CFE53_02960, bioF (CFE53_04140).
(2) New starting compound: Pimeloyl-CoA <=> 8-Amino-7-oxononanoate. Pimeloyl-CoA + L-Alanine <=> 8-Amino-7-oxononanoate + CoA + CO2 (R03210, EC 2.3.1.47). Catalysed by 8-amino-7-oxononanoate synthase: CFE53_02960, bioF.
(3) 8-Amino-7-oxononanoate <=> 7,8-Diaminononanoate. S-Adenosyl-L-methionine + 8-Amino-7-oxononanoate <=> S-Adenosyl-4-methylthio-2-oxobutanoate + 7,8-Diaminononanoate (R03231, EC 2.6.1.62). Catalysed by adenosylmethionine---8-amino-7-oxononanoate aminotransferase: bioA (CFE53_02850).
(4) 7,8-Diaminononanoate <=> Dethiobiotin. ATP + 7,8-Diaminononanoate + CO2 <=> ADP + Orthophosphate + Dethiobiotin (R03182, EC 6.3.3.3). Catalysed by dethiobiotin synthetase: bioD (CFE53_05725).
(5) Dethiobiotin <=> Biotin. Dethiobiotin + Sulfur donor + 2 S-Adenosyl-L-methionine + 2 e- + 2 H+ <=> Biotin + 2 L-Methionine + 2 5'-Deoxyadenosine (R01078, EC 2.8.1.6). Catalysed by biotin synthase: bioB (CFE53_05305).

Reaction sequence 15
(1) GTP <=> (8S)-3',8-Cyclo-7,8-dihydroguanosine 5'-triphosphate. GTP + S-Adenosyl-L-methionine + Reduced acceptor <=> (8S)-3',8-Cyclo-7,8-dihydroguanosine 5'-triphosphate + 5'-Deoxyadenosine + L-Methionine + Acceptor (R09394, EC 4.1.99.22). Catalysed by GTP 3',8-cyclase: CFE53_02115.
(2) (8S)-3',8-Cyclo-7,8-dihydroguanosine 5'-triphosphate <=> Precursor Z. (8S)-3',8-Cyclo-7,8-dihydroguanosine 5'-triphosphate + H2O <=> Precursor Z + Diphosphate (R11372, EC 4.6.1.17). Catalysed by cyclic pyranopterin monophosphate synthase: CFE53_06400.
(3) Precursor Z <=> Molybdopterin. Precursor Z + 2 Thiocarboxy-[sulfur-carrier protein] <=> Molybdopterin + 2 Sulfur-carrier protein (R09395, EC 2.8.1.12). Catalysed by molybdopterin synthase catalytic subunit: CFE53_03800.
(4) Molybdopterin <=> Adenylated molybdopterin. ATP + Molybdopterin <=> Diphosphate + Adenylated molybdopterin (R09726, EC 2.7.7.75). Catalysed by molybdopterin adenylyltransferase: CFE53_03900.
(5) Adenylated molybdopterin <=> Molybdoenzyme molybdenum cofactor. Adenylated molybdopterin + Molybdate <=> Molybdoenzyme molybdenum cofactor + AMP + H2O (R09735, EC 2.10.1.1). Catalysed by molybdopterin molybdotransferase: CFE53_01835, CFE53_02970.

Reaction sequence 16 (genes listed for only part of it)
(1) Glycine + NAD+ <=> ADP-5-ethyl-4-methylthiazole-2-carboxylate. NAD+ + Glycine + Hydrogen sulfide <=> Nicotinamide + ADP-5-ethyl-4-methylthiazole-2-carboxylate + 3 H2O (R12026, EC 2.4.2.59). Catalysed by sulfide-dependent adenosine diphosphate thiazole synthase: CFE53_00030.
(2) ADP-5-ethyl-4-methylthiazole-2-carboxylate <=> 2-(2-Carboxy-4-methylthiazol-5-yl)ethyl phosphate. Reaction R10711. No gene is listed for this step.
(3) New starting compound: Aminoimidazole ribotide <=> 4-Amino-2-methyl-5-(phosphooxymethyl)pyrimidine. Aminoimidazole ribotide + S-Adenosyl-L-methionine <=> 4-Amino-2-methyl-5-(phosphooxymethyl)pyrimidine + 5'-Deoxyadenosine + L-Methionine + Formate + CO (R03472, EC 4.1.99.17). Catalysed by phosphomethylpyrimidine synthase: thiC (CFE53_06605).
(4) 4-Amino-2-methyl-5-(phosphooxymethyl)pyrimidine <=> 4-Amino-5-hydroxymethyl-2-methylpyrimidine diphosphate. ATP + 4-Amino-2-methyl-5-(phosphooxymethyl)pyrimidine <=> ADP + 4-Amino-5-hydroxymethyl-2-methylpyrimidine diphosphate (R04509, EC 2.7.4.7). Catalysed by hydroxymethylpyrimidine kinase / phosphomethylpyrimidine kinase / thiamine-phosphate diphosphorylase: CFE53_02505.
(5) 4-Amino-5-hydroxymethyl-2-methylpyrimidine diphosphate + 2-(2-Carboxy-4-methylthiazol-5-yl)ethyl phosphate <=> Thiamin monophosphate. 4-Amino-5-hydroxymethyl-2-methylpyrimidine diphosphate + 2-(2-Carboxy-4-methylthiazol-5-yl)ethyl phosphate <=> Thiamin monophosphate + Diphosphate + CO2 (R10712, EC 2.5.1.3). Catalysed by thiamine-phosphate pyrophosphorylase: thiE (CFE53_05705); hydroxymethylpyrimidine kinase / phosphomethylpyrimidine kinase / thiamine-phosphate diphosphorylase: CFE53_02505.
(6) Thiamin monophosphate <=> Thiamin diphosphate. ATP + Thiamin monophosphate <=> ADP + Thiamin diphosphate (R00617, EC 2.7.4.16). Catalysed by thiamine-monophosphate kinase: thiL (CFE53_03405).

Reaction sequence 17
(1) IMP <=> N6-(1,2-Dicarboxyethyl)-AMP. GTP + IMP + L-Aspartate <=> GDP + Orthophosphate + N6-(1,2-Dicarboxyethyl)-AMP (R01135, EC 6.3.4.4). Catalysed by adenylosuccinate synthase: CFE53_00330.
(2) N6-(1,2-Dicarboxyethyl)-AMP <=> AMP. N6-(1,2-Dicarboxyethyl)-AMP <=> Fumarate + AMP (R01083, EC 4.3.2.2). Catalysed by adenylosuccinate lyase: CFE53_02995.
(3) AMP <=> ADP. ATP + AMP <=> 2 ADP (R00127, EC 2.7.4.3). Catalysed by adenylate kinase: CFE53_03995; adenylate kinase: CFE53_02295.
(4) ADP <=> ATP. ATP + NDP <=> ADP + Nucleoside triphosphate (R00331, EC 2.7.4.6). Catalysed by nucleoside-diphosphate kinase: CFE53_04500.

Reaction sequence 18
(1) L-Arginine <=> Agmatine. L-Arginine <=> Agmatine + CO2 (R00566, EC 4.1.1.19). Catalysed by arginine decarboxylase: CFE53_03965.
(2) Agmatine <=> Putrescine. Agmatine + H2O <=> Putrescine + Urea (R01157, EC 3.5.3.11). Catalysed by agmatinase: speB (CFE53_05975).
(3) New starting compound: S-Adenosyl-L-methionine <=> S-Adenosylmethioninamine. S-Adenosyl-L-methionine + H+ <=> S-Adenosylmethioninamine + CO2 (R00178, EC 4.1.1.50). Catalysed by S-adenosylmethionine decarboxylase: speD (CFE53_03970).
(4) S-Adenosylmethioninamine + Putrescine <=> Spermidine. S-Adenosylmethioninamine + Putrescine <=> 5'-Methylthioadenosine + Spermidine (R01920, EC 2.5.1.16). Catalysed by spermidine synthase: speE (CFE53_03975).

Reaction sequence 19 (genes listed for only part of it)
(1) D-Fructose 6-phosphate + D-Glyceraldehyde 3-phosphate <=> D-Erythrose 4-phosphate + D-Xylulose 5-phosphate (R01067, EC 2.2.1.1). Catalysed by transketolase: CFE53_05245, CFE53_05255.
(2) D-Erythrose 4-phosphate + D-Fructose 6-phosphate <=> Sedoheptulose 7-phosphate + D-Glyceraldehyde 3-phosphate. Sedoheptulose 7-phosphate + D-Glyceraldehyde 3-phosphate <=> D-Erythrose 4-phosphate + D-Fructose 6-phosphate (R08575, EC 2.2.1.2). Catalysed by transaldolase: fsa (CFE53_04080).
(3) Sedoheptulose 7-phosphate + D-Glyceraldehyde 3-phosphate <=> D-Ribose 5-phosphate + D-Xylulose 5-phosphate (R01641, EC 2.2.1.1). Catalysed by transketolase: CFE53_05245, CFE53_05255.
(4) D-Xylulose 5-phosphate <=> D-Ribulose 5-phosphate. D-Ribulose 5-phosphate <=> D-Xylulose 5-phosphate (R01529, EC 5.1.3.1). Catalysed by ribulose-phosphate 3-epimerase: rpe (CFE53_05250).
(5) D-Ribulose 5-phosphate <=> D-Ribose 5-phosphate. Reaction R01056. No gene is listed for this step.

Reaction sequence 20
(1) Pyruvate <=> (R)-2-Methylmalate. Acetyl-CoA + Pyruvate + H2O <=> (R)-2-Methylmalate + CoA (R07399, EC 2.3.3.21). Catalysed by (R)-citramalate synthase: CFE53_03985.
(2) (R)-2-Methylmalate <=> 2-Methylmaleate. (R)-2-Methylmalate <=> 2-Methylmaleate + H2O (R03896, EC 4.2.1.35). Catalysed by 3-isopropylmalate/(R)-2-methylmalate dehydratase large subunit: CFE53_02120; 3-isopropylmalate/(R)-2-methylmalate dehydratase small subunit: CFE53_05560.
(3) 2-Methylmaleate <=> D-erythro-3-Methylmalate. 2-Methylmaleate + H2O <=> D-erythro-3-Methylmalate (R03898, EC 4.2.1.35). Catalysed by 3-isopropylmalate/(R)-2-methylmalate dehydratase large subunit: CFE53_02120; 3-isopropylmalate/(R)-2-methylmalate dehydratase small subunit: CFE53_05560.
(4) D-erythro-3-Methylmalate <=> 2-Oxobutanoate. 2-Oxobutanoate + CO2 + NADH + H+ <=> D-erythro-3-Methylmalate + NAD+ (R00994, EC 1.1.1.85). Catalysed by 3-isopropylmalate dehydrogenase: CFE53_02290.

Reaction sequence 21
(1) 3-Methyl-2-oxobutanoic acid + Acetyl-CoA <=> alpha-Isopropylmalate. alpha-Isopropylmalate + CoA <=> Acetyl-CoA + 3-Methyl-2-oxobutanoic acid + H2O (R01213, EC 2.3.3.13). Catalysed by 2-isopropylmalate synthase: CFE53_02685.
(2) alpha-Isopropylmalate => (2R,3S)-3-Isopropylmalate. alpha-Isopropylmalate <=> 2-Isopropylmaleate + H2O (R03968, EC 4.2.1.33). Catalysed by 3-isopropylmalate/(R)-2-methylmalate dehydratase large subunit: CFE53_02120; 3-isopropylmalate/(R)-2-methylmalate dehydratase small subunit: CFE53_05560. Then: (2R,3S)-3-Isopropylmalate <=> 2-Isopropylmaleate + H2O (R04001, EC 4.2.1.33). Catalysed by 3-isopropylmalate/(R)-2-methylmalate dehydratase large subunit: CFE53_02120; 3-isopropylmalate/(R)-2-methylmalate dehydratase small subunit: CFE53_05560.
(3) (2R,3S)-3-Isopropylmalate <=> 4-Methyl-2-oxopentanoate. (2R,3S)-3-Isopropylmalate + NAD+ <=> (2S)-2-Isopropyl-3-oxosuccinate + NADH + H+ (R04426, EC 1.1.1.85). Catalysed by 3-isopropylmalate dehydrogenase: CFE53_02290. Then: 4-Methyl-2-oxopentanoate + CO2 <=> (2S)-2-Isopropyl-3-oxosuccinate (R01652). Non-enzymatic.

Reaction sequence 22
(1) D-Fructose 6-phosphate <=> D-Glucosamine 6-phosphate. L-Glutamine + D-Fructose 6-phosphate <=> L-Glutamate + D-Glucosamine 6-phosphate (R00768, EC 2.6.1.16). Catalysed by glutamine---fructose-6-phosphate transaminase (isomerizing): glmS (CFE53_00665).
(2) D-Glucosamine 6-phosphate <=> alpha-D-Glucosamine 1-phosphate. alpha-D-Glucosamine 1-phosphate <=> D-Glucosamine 6-phosphate (R02060, EC 5.4.2.10). Catalysed by phosphoglucosamine mutase: glmM (CFE53_00050).
(3) alpha-D-Glucosamine 1-phosphate <=> N-Acetyl-alpha-D-glucosamine 1-phosphate. Acetyl-CoA + alpha-D-Glucosamine 1-phosphate <=> CoA + N-Acetyl-alpha-D-glucosamine 1-phosphate (R05332, EC 2.3.1.157). Catalysed by UDP-N-acetylglucosamine diphosphorylase / glucose-1-phosphate thymidylyltransferase / UDP-N-acetylgalactosamine diphosphorylase / glucosamine-1-phosphate N-acetyltransferase / galactosamine-1-phosphate N-acetyltransferase: CFE53_04600.
(4) N-Acetyl-alpha-D-glucosamine 1-phosphate <=> UDP-N-acetyl-alpha-D-glucosamine. UTP + N-Acetyl-alpha-D-glucosamine 1-phosphate <=> Diphosphate + UDP-N-acetyl-alpha-D-glucosamine (R00416, EC 2.7.7.23). Catalysed by UDP-N-acetylglucosamine diphosphorylase / glucose-1-phosphate thymidylyltransferase / UDP-N-acetylgalactosamine diphosphorylase / glucosamine-1-phosphate N-acetyltransferase / galactosamine-1-phosphate N-acetyltransferase: CFE53_04600.

Reaction sequence 23
(1) Dimethylallyl diphosphate + Isopentenyl diphosphate <=> Geranyl diphosphate. Dimethylallyl diphosphate + Isopentenyl diphosphate <=> Diphosphate + Geranyl diphosphate (R01658, EC 2.5.1.1). Catalysed by geranylgeranyl diphosphate synthase, type I: CFE53_06185.
(2) Geranyl diphosphate + Isopentenyl diphosphate <=> trans,trans-Farnesyl diphosphate. Geranyl diphosphate + Isopentenyl diphosphate <=> Diphosphate + trans,trans-Farnesyl diphosphate (R02003, EC 2.5.1.10). Catalysed by geranylgeranyl diphosphate synthase, type I: CFE53_06185.
(3) trans,trans-Farnesyl diphosphate + Isopentenyl diphosphate <=> Geranylgeranyl diphosphate. trans,trans-Farnesyl diphosphate + Isopentenyl diphosphate <=> Diphosphate + Geranylgeranyl diphosphate (R02061, EC 2.5.1.29). Catalysed by geranylgeranyl diphosphate synthase, type I: CFE53_06185.

Reaction sequence 24
(1) CO2 <=> CO. CO + H2O + 2 Oxidized ferredoxin <=> CO2 + 2 Reduced ferredoxin + 2 H+ (R07157, EC 1.2.7.4). Catalysed by anaerobic carbon-monoxide dehydrogenase, CODH/ACS complex subunit alpha: cdhA (CFE53_02830); anaerobic carbon-monoxide dehydrogenase, CODH/ACS complex subunit epsilon: CFE53_02825; anaerobic carbon-monoxide dehydrogenase iron sulfur subunit: CFE53_05955, CFE53_05960.
(2) CO <=> Acetyl-CoA. Acetyl-CoA + 5,6,7,8-Tetrahydromethanopterin <=> CoA + 5-Methyl-5,6,7,8-tetrahydromethanopterin + CO (R09096). Catalysed by acetyl-CoA decarbonylase/synthase, CODH/ACS complex subunit beta: cdhC (CFE53_00285), cdhC (CFE53_03765); acetyl-CoA decarbonylase/synthase, CODH/ACS complex subunit delta: cdhD (CFE53_01055); acetyl-CoA decarbonylase/synthase, CODH/ACS complex subunit gamma: CFE53_01060. Alternatively: Acetyl-CoA + Tetrahydrosarcinapterin <=> CoA + 5-Methyl-H4SPT + CO (R10219). Catalysed by acetyl-CoA decarbonylase/synthase, CODH/ACS complex subunit beta: cdhC; acetyl-CoA decarbonylase/synthase, CODH/ACS complex subunit delta: cdhD; acetyl-CoA decarbonylase/synthase, CODH/ACS complex subunit gamma: CFE53_01060.

Reaction sequence 25
(1) Carbamoyl phosphate + L-Ornithine <=> L-Citrulline. Carbamoyl phosphate + L-Ornithine <=> Orthophosphate + L-Citrulline (R01398, EC 2.1.3.3). Catalysed by ornithine carbamoyltransferase: argF (CFE53_06325).
(2) L-Citrulline + L-Aspartate <=> N-(L-Arginino)succinate. ATP + L-Citrulline + L-Aspartate <=> AMP + Diphosphate + N-(L-Arginino)succinate (R01954, EC 6.3.4.5). Catalysed by argininosuccinate synthase: CFE53_03305.
(3) N-(L-Arginino)succinate <=> L-Arginine + Fumarate. N-(L-Arginino)succinate <=> Fumarate + L-Arginine (R01086, EC 4.3.2.1). Catalysed by argininosuccinate lyase: argH (CFE53_05335).

Reaction sequence 26
(1) D-Fructose 6-phosphate <=> D-Mannose 6-phosphate. D-Mannose 6-phosphate <=> D-Fructose 6-phosphate (R00772, EC 5.3.1.8). Catalysed by mannose-1-phosphate guanylyltransferase / mannose-6-phosphate isomerase: CFE53_01000.
(2) D-Mannose 6-phosphate <=> D-Mannose 1-phosphate (R01818, EC 5.4.2.8). Catalysed by phosphomannomutase: CFE53_01875.
(3) D-Mannose 1-phosphate <=> GDP-mannose. GTP + D-Mannose 1-phosphate <=> Diphosphate + GDP-mannose (R00885, EC 2.7.7.13). Catalysed by mannose-1-phosphate guanylyltransferase / mannose-6-phosphate isomerase: CFE53_01000.

Reaction sequence 27 (genes listed for only part of it)
(1) D-Fructose 6-phosphate <=> D-arabino-Hex-3-ulose 6-phosphate. D-arabino-Hex-3-ulose 6-phosphate <=> D-Fructose 6-phosphate (R05339, EC 5.3.1.27). Catalysed by 6-phospho-3-hexuloisomerase: CFE53_04715.
(2) D-arabino-Hex-3-ulose 6-phosphate <=> D-Ribulose 5-phosphate. D-Ribulose 5-phosphate + Formaldehyde <=> D-arabino-Hex-3-ulose 6-phosphate (R05338, EC 4.1.2.43). Catalysed by 3-hexulose-6-phosphate synthase: CFE53_02965; bifunctional enzyme Fae/Hps: CFE53_04300.
(3) D-Ribulose 5-phosphate <=> D-Ribose 5-phosphate. Reaction R01056. No gene is listed for this step.

Reaction sequence 28
(1) UDP-glucose <=> UDP-glucuronate. UDP-glucose + H2O + 2 NAD+ <=> UDP-glucuronate + 2 NADH + 2 H+ (R00286, EC 1.1.1.22). Catalysed by UDPglucose 6-dehydrogenase: CFE53_01615.
(2) UDP-glucuronate <=> UDP-D-galacturonate (R01385, EC 5.1.3.6). Catalysed by UDP-glucuronate 4-epimerase: CFE53_01680.

Reaction sequence 29
(1) UDP-N-acetyl-alpha-D-glucosamine <=> UDP-N-acetyl-D-mannosamine (R00420, EC 5.1.3.14). Catalysed by UDP-N-acetylglucosamine 2-epimerase (non-hydrolysing): CFE53_00275.
(2) UDP-N-acetyl-D-mannosamine <=> UDP-N-acetyl-D-mannosaminouronate. UDP-N-acetyl-D-mannosamine + 2 NAD+ + H2O <=> UDP-N-acetyl-D-mannosaminouronate + 2 NADH + 2 H+ (R03317, EC 1.1.1.336). Catalysed by UDP-N-acetyl-D-mannosaminuronic acid dehydrogenase: CFE53_03325.

Reaction sequence 30 (genes listed for only part of it)
(1) alpha-D-Glucose <=> alpha-D-Glucose 6-phosphate. alpha-D-Glucose + ADP <=> alpha-D-Glucose 6-phosphate + AMP (R09085, EC 2.7.1.147). Catalysed by ADP-dependent phosphofructokinase/glucokinase: CFE53_04560.
(2) alpha-D-Glucose 6-phosphate <=> D-Fructose 6-phosphate (R13199, EC 5.3.1.9). Catalysed by glucose-6-phosphate isomerase: CFE53_02785.
(3) D-Fructose 6-phosphate <=> D-Fructose 1,6-bisphosphate. ADP + D-Fructose 6-phosphate <=> AMP + D-Fructose 1,6-bisphosphate (R05805, EC 2.7.1.146). Catalysed by ADP-dependent phosphofructokinase/glucokinase: CFE53_04560.
(4) D-Fructose 1,6-bisphosphate <=> Glycerone phosphate + D-Glyceraldehyde 3-phosphate (R01068, EC 4.1.2.13). Catalysed by fructose 1,6-bisphosphate aldolase/phosphatase: CFE53_05920; fructose-bisphosphate aldolase / 2-amino-3,7-dideoxy-D-threo-hept-6-ulosonate synthase: CFE53_05110.
(5) Glycerone phosphate <=> D-Glyceraldehyde 3-phosphate. D-Glyceraldehyde 3-phosphate <=> Glycerone phosphate (R01015, EC 5.3.1.1). Catalysed by triosephosphate isomerase (TIM): tpiA (CFE53_05115).
(6) D-Glyceraldehyde 3-phosphate <=> 3-Phospho-D-glyceroyl phosphate. D-Glyceraldehyde 3-phosphate + Orthophosphate + NAD+ <=> 3-Phospho-D-glyceroyl phosphate + NADH + H+ (R01061, EC 1.2.1.59). Catalysed by glyceraldehyde-3-phosphate dehydrogenase (NAD(P)+) (phosphorylating): CFE53_02475. Alternatively: D-Glyceraldehyde 3-phosphate + Orthophosphate + NADP+ <=> 3-Phospho-D-glyceroyl phosphate + NADPH + H+ (R01063, EC 1.2.1.59). Catalysed by glyceraldehyde-3-phosphate dehydrogenase (NAD(P)+) (phosphorylating): CFE53_02475.
(7) 3-Phospho-D-glyceroyl phosphate <=> 3-Phospho-D-glycerate. ATP + 3-Phospho-D-glycerate <=> ADP + 3-Phospho-D-glyceroyl phosphate (R01512, EC 2.7.2.3). Catalysed by phosphoglycerate kinase: pgk (CFE53_05160).
* Alternative to steps 6-7: D-Glyceraldehyde 3-phosphate <=> 3-Phospho-D-glycerate. D-Glyceraldehyde 3-phosphate + H2O + 2 Oxidized ferredoxin <=> 3-Phospho-D-glycerate + 2 H+ + 2 Reduced ferredoxin (R07159, EC 1.2.7.6). Catalysed by glyceraldehyde-3-phosphate dehydrogenase (ferredoxin): CFE53_04735.
(8) 3-Phospho-D-glycerate <=> 2-Phospho-D-glycerate. 2-Phospho-D-glycerate <=> 3-Phospho-D-glycerate (R01518, EC 5.4.2.12). Catalysed by 2,3-bisphosphoglycerate-independent phosphoglycerate mutase: CFE53_03000.
(9) 2-Phospho-D-glycerate <=> Phosphoenolpyruvate. 2-Phospho-D-glycerate <=> Phosphoenolpyruvate + H2O (R00658, EC 4.2.1.11). Catalysed by enolase 1/2/3: eno (CFE53_05655).
(10) Phosphoenolpyruvate <=> Pyruvate. Reaction R00200. No gene is listed for this step.

Reaction sequence 31 (genes listed for only part of it)
(1) 5-Phospho-alpha-D-ribose 1-diphosphate + L-Glutamine <=> 5-Phosphoribosylamine. 5-Phosphoribosylamine + Diphosphate + L-Glutamate <=> L-Glutamine + 5-Phospho-alpha-D-ribose 1-diphosphate + H2O (R01072, EC 2.4.2.14). Catalysed by amidophosphoribosyltransferase: purF (CFE53_06350).
(2) 5-Phosphoribosylamine <=> 5'-Phosphoribosylglycinamide. ATP + 5-Phosphoribosylamine + Glycine <=> ADP + Orthophosphate + 5'-Phosphoribosylglycinamide (R04144, EC 6.3.4.13). Catalysed by phosphoribosylamine---glycine ligase: purD (CFE53_04540).
(3) 5'-Phosphoribosylglycinamide <=> 5'-Phosphoribosyl-N-formylglycinamide. Formate + ATP + 5'-Phosphoribosylglycinamide <=> ADP + Orthophosphate + 5'-Phosphoribosyl-N-formylglycinamide (R06974, EC 6.3.1.21). Catalysed by phosphoribosylglycinamide formyltransferase 2: CFE53_06790.
(4) 5'-Phosphoribosyl-N-formylglycinamide <=> 2-(Formamido)-N1-(5'-phosphoribosyl)acetamidine. ATP + 5'-Phosphoribosyl-N-formylglycinamide + L-Glutamine + H2O <=> ADP + Orthophosphate + 2-(Formamido)-N1-(5'-phosphoribosyl)acetamidine + L-Glutamate (R04463, EC 6.3.5.3). Catalysed by phosphoribosylformylglycinamidine synthase subunit PurS: CFE53_04435; phosphoribosylformylglycinamidine synthase subunit PurQ / glutaminase: purQ (CFE53_05880); phosphoribosylformylglycinamidine synthase subunit PurL: CFE53_00180.
(5) 2-(Formamido)-N1-(5'-phosphoribosyl)acetamidine <=> Aminoimidazole ribotide. ATP + 2-(Formamido)-N1-(5'-phosphoribosyl)acetamidine <=> ADP + Orthophosphate + Aminoimidazole ribotide (R04208, EC 6.3.3.1). Catalysed by phosphoribosylformylglycinamidine cyclo-ligase: CFE53_00105.
(6) Aminoimidazole ribotide <=> 5-Carboxyamino-1-(5-phospho-D-ribosyl)imidazole. Reaction R07404. No gene is listed for this step.
(7) 5-Carboxyamino-1-(5-phospho-D-ribosyl)imidazole <=> 1-(5-Phospho-D-ribosyl)-5-amino-4-imidazolecarboxylate (R07405, EC 5.4.99.18). Catalysed by 5-(carboxyamino)imidazole ribonucleotide mutase: purE (CFE53_04495).
(8) 1-(5-Phospho-D-ribosyl)-5-amino-4-imidazolecarboxylate <=> 1-(5'-Phosphoribosyl)-5-amino-4-(N-succinocarboxamide)-imidazole. ATP + 1-(5-Phospho-D-ribosyl)-5-amino-4-imidazolecarboxylate + L-Aspartate <=> ADP + Orthophosphate + 1-(5'-Phosphoribosyl)-5-amino-4-(N-succinocarboxamide)-imidazole (R04591, EC 6.3.2.6). Catalysed by phosphoribosylaminoimidazole-succinocarboxamide synthase: CFE53_04440.
(9) 1-(5'-Phosphoribosyl)-5-amino-4-(N-succinocarboxamide)-imidazole <=> 1-(5'-Phosphoribosyl)-5-amino-4-imidazolecarboxamide. 1-(5'-Phosphoribosyl)-5-amino-4-(N-succinocarboxamide)-imidazole <=> Fumarate + 1-(5'-Phosphoribosyl)-5-amino-4-imidazolecarboxamide (R04559, EC 4.3.2.2). Catalysed by adenylosuccinate lyase: CFE53_02995.
(10) 1-(5'-Phosphoribosyl)-5-amino-4-imidazolecarboxamide <=> 1-(5'-Phosphoribosyl)-5-formamido-4-imidazolecarboxamide. Formate + ATP + 1-(5'-Phosphoribosyl)-5-amino-4-imidazolecarboxamide <=> ADP + Orthophosphate + 1-(5'-Phosphoribosyl)-5-formamido-4-imidazolecarboxamide (R06975, EC 6.3.4.23). Catalysed by 5-formaminoimidazole-4-carboxamide-1-(beta)-D-ribofuranosyl 5'-monophosphate synthetase: purP (CFE53_06120).
(11) 1-(5'-Phosphoribosyl)-5-formamido-4-imidazolecarboxamide <=> IMP. IMP + H2O <=> 1-(5'-Phosphoribosyl)-5-formamido-4-imidazolecarboxamide (R01127, EC 3.5.4.10). Catalysed by IMP cyclohydrolase: CFE53_00110.

Reaction sequence 32 (genes listed for only part of it)
(1) 5-Phospho-alpha-D-ribose 1-diphosphate <=> 1-(5-Phospho-D-ribosyl)-ATP. 1-(5-Phospho-D-ribosyl)-ATP + Diphosphate <=> ATP + 5-Phospho-alpha-D-ribose 1-diphosphate (R01071, EC 2.4.2.17). Catalysed by ATP phosphoribosyltransferase: CFE53_04070.
(2) 1-(5-Phospho-D-ribosyl)-ATP <=> Phosphoribosyl-AMP. 1-(5-Phospho-D-ribosyl)-ATP + H2O <=> Phosphoribosyl-AMP + Diphosphate (R04035, EC 3.6.1.31). Catalysed by phosphoribosyl-ATP pyrophosphohydrolase: CFE53_05790.
(3) Phosphoribosyl-AMP <=> 5-(5-Phospho-D-ribosylaminoformimino)-1-(5-phosphoribosyl)-imidazole-4-carboxamide. Phosphoribosyl-AMP + H2O <=> 5-(5-Phospho-D-ribosylaminoformimino)-1-(5-phosphoribosyl)-imidazole-4-carboxamide (R04037, EC 3.5.4.19). Catalysed by phosphoribosyl-AMP cyclohydrolase: CFE53_01790.
(4) 5-(5-Phospho-D-ribosylaminoformimino)-1-(5-phosphoribosyl)-imidazole-4-carboxamide <=> N-(5'-Phospho-D-1'-ribulosylformimino)-5-amino-1-(5''-phospho-D-ribosyl)-4-imidazolecarboxamide (R04640, EC 5.3.1.16). Catalysed by phosphoribosylformimino-5-aminoimidazole carboxamide ribotide isomerase: CFE53_02070, hisA (CFE53_03910).
(5) N-(5'-Phospho-D-1'-ribulosylformimino)-5-amino-1-(5''-phospho-D-ribosyl)-4-imidazolecarboxamide <=> D-erythro-1-(Imidazol-4-yl)glycerol 3-phosphate. N-(5'-Phospho-D-1'-ribulosylformimino)-5-amino-1-(5''-phospho-D-ribosyl)-4-imidazolecarboxamide + L-Glutamine <=> D-erythro-1-(Imidazol-4-yl)glycerol 3-phosphate + 1-(5'-Phosphoribosyl)-5-amino-4-imidazolecarboxamide + L-Glutamate (R04558, EC 4.3.2.10). Catalysed by imidazole glycerol-phosphate synthase subunit HisF: hisF (CFE53_03760); imidazole glycerol-phosphate synthase subunit HisH: hisH (CFE53_05820).
(6) D-erythro-1-(Imidazol-4-yl)glycerol 3-phosphate <=> 3-(Imidazol-4-yl)-2-oxopropyl phosphate. D-erythro-1-(Imidazol-4-yl)glycerol 3-phosphate <=> 3-(Imidazol-4-yl)-2-oxopropyl phosphate + H2O (R03457, EC 4.2.1.19). Catalysed by imidazoleglycerol-phosphate dehydratase: CFE53_05610.
(7) 3-(Imidazol-4-yl)-2-oxopropyl phosphate <=> L-Histidinol phosphate. L-Histidinol phosphate + 2-Oxoglutarate <=> 3-(Imidazol-4-yl)-2-oxopropyl phosphate + L-Glutamate (R03243, EC 2.6.1.9). Catalysed by histidinol-phosphate aminotransferase: CFE53_05120.
(8) L-Histidinol phosphate <=> L-Histidinol. Reaction R03013. No gene is listed for this step.
(9) L-Histidinol <=> L-Histidinal. L-Histidinol + NAD+ <=> L-Histidinal + NADH + H+ (R03012, EC 1.1.1.23). Catalysed by histidinol dehydrogenase: hisD (CFE53_04195).
(10) L-Histidinal <=> L-Histidine. L-Histidinal + H2O + NAD+ <=> L-Histidine + NADH + H+ (R01163, EC 1.1.1.23). Catalysed by histidinol dehydrogenase: hisD.

Reaction sequence 33 (genes listed for only part of it)
(1) L-Aspartate <=> 4-Phospho-L-aspartate. Reaction R00480 (CFE53_03945), as in step 1 of reaction sequence 5.
(2) 4-Phospho-L-aspartate <=> L-Aspartate 4-semialdehyde. Reaction R02291 (asd), as in step 2 of reaction sequence 5.
(3) L-Aspartate 4-semialdehyde <=> (2S,4S)-4-Hydroxy-2,3,4,5-tetrahydrodipicolinate. Reaction R10147 (CFE53_05830), as in step 3 of reaction sequence 5.
(4) (2S,4S)-4-Hydroxy-2,3,4,5-tetrahydrodipicolinate <=> 2,3,4,5-Tetrahydrodipicolinate. Reaction R04198 (dapB), as in step 4 of reaction sequence 5. Alternatively: Reaction R04199 (dapB), as in step 4 of reaction sequence 5.
(5) 2,3,4,5-Tetrahydrodipicolinate <=> N-Succinyl-2-L-amino-6-oxoheptanedioate. Reaction R04365. No gene is listed for this step.
(6) N-Succinyl-2-L-amino-6-oxoheptanedioate <=> N-Succinyl-LL-2,6-diaminoheptanedioate. N-Succinyl-LL-2,6-diaminoheptanedioate + 2-Oxoglutarate <=> N-Succinyl-2-L-amino-6-oxoheptanedioate + L-Glutamate (R04475, EC 2.6.1.17). Catalysed by acetylornithine/N-succinyldiaminopimelate aminotransferase: CFE53_03830.
(7) N-Succinyl-LL-2,6-diaminoheptanedioate <=> LL-2,6-Diaminoheptanedioate. N-Succinyl-LL-2,6-diaminoheptanedioate + H2O <=> Succinate + LL-2,6-Diaminoheptanedioate (R02734, EC 3.5.1.18). Catalysed by succinyl-diaminopimelate desuccinylase: CFE53_02700.
(8) LL-2,6-Diaminoheptanedioate <=> meso-2,6-Diaminoheptanedioate. Reaction R02735 (CFE53_04900), as in step 6 of reaction sequence 5.
(9) meso-2,6-Diaminoheptanedioate <=> L-Lysine. Reaction R00451 (lysA), as in step 7 of reaction sequence 5.

Reaction sequence 34 (genes listed for only part of it)
(1) Uroporphyrinogen III <=> Precorrin 2. Reaction R03194 (cobA), as in step 1 of reaction sequence 2.
(2) Precorrin 2 <=> Precorrin 3A. S-Adenosyl-L-methionine + Precorrin 2 <=> S-Adenosyl-L-homocysteine + Precorrin 3A + H+ (R03948, EC 2.1.1.130). Catalysed by precorrin-2/cobalt-factor-2 C20-methyltransferase: cobI.
(3) Precorrin 3A <=> Precorrin 3B. Reaction R05217. No gene is listed for this step.
(4) Precorrin 3B <=> Precorrin 4. S-Adenosyl-L-methionine + Precorrin 3B <=> S-Adenosyl-L-homocysteine + Precorrin 4 (R05180, EC 2.1.1.131). Catalysed by precorrin-3B C17-methyltransferase / cobalt-factor III methyltransferase: cobJ.
(5) Precorrin 4 <=> Precorrin 5. S-Adenosyl-L-methionine + Precorrin 4 <=> S-Adenosyl-L-homocysteine + Precorrin 5 (R05181, EC 2.1.1.133). Catalysed by precorrin-4/cobalt-precorrin-4 C11-methyltransferase: cbiF.
(6) Precorrin 5 <=> Precorrin 6X. Reaction R05219. No gene is listed for this step.
(7) Precorrin 6X <=> Precorrin 6Y. Precorrin 6Y + NADP+ <=> Precorrin 6X + NADPH + H+ (R05150, EC 1.3.1.54). Catalysed by precorrin-6A/cobalt-precorrin-6A reductase: cobK.
(8) Precorrin 6Y <=> Precorrin 8X. Reaction R05149. No gene is listed for this step.

This pathway is Metabolic pathways - Methanofervidicoccus sp. A16.
KEGG pathway metf01100
